Transport, Inner Membrane in Calditerrivibrio nitroreducens DSM 19672
Subsystem of KBase model GCF_000183405.1, a genome-scale metabolic model of Calditerrivibrio nitroreducens DSM 19672. It holds 19 reactions and 23 genes.
The model file names no subsystems; reactions are grouped by the subsystem or pathway that their identifiers have in BiGG, VMH, KEGG or MetaCyc, so a group may be only a fragment of its pathway.

- H2O [cytosol] + ATP [cytosol] + Cbl [extracellular space] => ADP [cytosol] + Phosphate [cytosol] + H+ [cytosol] + Cbl [cytosol]. Cob(1)alamin transport via ABC system (EC 3.6.3.33), encoded by CALNI_RS10685 and CALNI_RS09490.
- Phosphoenolpyruvate [cytosol] + GLUM [extracellular space] <=> Pyruvate [cytosol] + D-Glucosamine phosphate [cytosol]. D-glucosamine transport via PEP:Pyr PTS, encoded by CALNI_RS07160.
- Phosphoenolpyruvate [cytosol] + D-Fructose [extracellular space] <=> Pyruvate [cytosol] + D-fructose-1-phosphate [cytosol]. D-fructose transport via PEP:Pyr PTS, encoded by CALNI_RS07160.
- Phosphoenolpyruvate [cytosol] + D-Mannitol [extracellular space] <=> Pyruvate [cytosol] + D-mannitol-1-phosphate [cytosol]. mannitol transport via PEP:Pyr PTS, encoded by CALNI_RS07160.
- Phosphoenolpyruvate [cytosol] + Maltose [extracellular space] <=> Pyruvate [cytosol] + maltose-6-phosphate [cytosol]. maltose transport via PEP:Pyr PTS, encoded by CALNI_RS07160.
- Phosphoenolpyruvate [cytosol] + Sucrose [extracellular space] <=> Pyruvate [cytosol] + 6-Phosphosucrose [cytosol]. sucrose transport via PEP:Pyr PTS, encoded by CALNI_RS07160.
- Phosphoenolpyruvate [cytosol] + Dulcose [extracellular space] <=> Pyruvate [cytosol] + Galactitol 1-phosphate [cytosol]. Galactitol transport via PEP:Pyr PTS, encoded by CALNI_RS07160.
- Phosphoenolpyruvate [cytosol] + N-Acetyl-D-glucosamine [extracellular space] <=> Pyruvate [cytosol] + N-Acetyl-D-glucosamine 6-phosphate [cytosol]. N-Acetyl-D-glucosamine transport via PEP:Pyr PTS, encoded by CALNI_RS07160.
- Phosphoenolpyruvate [cytosol] + Ursin [extracellular space] <=> Pyruvate [cytosol] + Arbutin-6P [cytosol]. arbutin transport via PEP:Pyr PTS, encoded by CALNI_RS07160.
- Phosphoenolpyruvate [cytosol] + Sorbitol [extracellular space] <=> Pyruvate [cytosol] + Sorbitol 6-phosphate [cytosol]. D-sorbitol transport via PEP:Pyr PTS, encoded by CALNI_RS07160.
- Phosphoenolpyruvate [cytosol] + D-Mannose [extracellular space] <=> Pyruvate [cytosol] + D-mannose-6-phosphate [cytosol]. D-mannose transport via PEP:Pyr PTS, encoded by CALNI_RS07170 or (CALNI_RS07180 and CALNI_RS07160).
- D-Glucose [extracellular space] + Phosphoenolpyruvate [cytosol] <=> Pyruvate [cytosol] + D-glucose-6-phosphate [cytosol]. D-glucose transport via PEP:Pyr PTS, encoded by CALNI_RS07160.
- Phosphoenolpyruvate [cytosol] + TRHL [extracellular space] <=> Pyruvate [cytosol] + Trehalose 6-phosphate [cytosol]. trehalose transport via PEP:Pyr PTS, encoded by CALNI_RS07160.
- H2O [cytosol] + ATP [cytosol] + L-Leucine [extracellular space] => ADP [cytosol] + Phosphate [cytosol] + H+ [cytosol] + L-Leucine [cytosol]. nonpolar-amino-acid-transporting ATPase (EC 3.6.3.22), encoded by (CALNI_RS04485 and CALNI_RS03470 and CALNI_RS09190) or (CALNI_RS04460 and CALNI_RS04465 and CALNI_RS03490) or (CALNI_RS09200 and CALNI_RS03480 and CALNI_RS04475) or (CALNI_RS04480 and CALNI_RS03475 and CALNI_RS09215) or (CALNI_RS09205 and CALNI_RS04470 and CALNI_RS03485).
- L-Arginine [extracellular space] + Ornithine [cytosol] <=> L-Arginine [cytosol] + Ornithine [extracellular space]. arginine/ornithine antiporter, encoded by CALNI_RS10305.
- Mn2+ [extracellular space] + H+ [extracellular space] => Mn2+ [cytosol] + H+ [cytosol]. manganese transport in via proton symport (EC 2.A.55.-.-), encoded by CALNI_RS06170.
- H2O [cytosol] + ATP [cytosol] + D-Ribose [extracellular space] => ADP [cytosol] + Phosphate [cytosol] + H+ [cytosol] + D-Ribose [cytosol]. monosaccharide-transporting ATPase (EC 3.6.3.17), encoded by CALNI_RS06440.
- H2O [cytosol] + ATP [cytosol] + L-Isoleucine [extracellular space] => ADP [cytosol] + Phosphate [cytosol] + H+ [cytosol] + L-Isoleucine [cytosol]. nonpolar-amino-acid-transporting ATPase (EC 3.6.3.22), encoded by (CALNI_RS04485 and CALNI_RS03470 and CALNI_RS09190) or (CALNI_RS04460 and CALNI_RS04465 and CALNI_RS03490) or (CALNI_RS09200 and CALNI_RS03480 and CALNI_RS04475) or (CALNI_RS04480 and CALNI_RS03475 and CALNI_RS09215) or (CALNI_RS09205 and CALNI_RS04470 and CALNI_RS03485).
- H2O [cytosol] + ATP [cytosol] + L-Valine [extracellular space] => ADP [cytosol] + Phosphate [cytosol] + H+ [cytosol] + L-Valine [cytosol]. nonpolar-amino-acid-transporting ATPase (EC 3.6.3.22), encoded by (CALNI_RS04485 and CALNI_RS03470 and CALNI_RS09190) or (CALNI_RS04460 and CALNI_RS04465 and CALNI_RS03490) or (CALNI_RS04475 and CALNI_RS03480 and CALNI_RS09200) or (CALNI_RS04480 and CALNI_RS03475 and CALNI_RS09215) or (CALNI_RS09205 and CALNI_RS04470 and CALNI_RS03485).

Genes: CALNI_RS10685, CALNI_RS09490, CALNI_RS07160, CALNI_RS04485, CALNI_RS03470, CALNI_RS09190, CALNI_RS04460, CALNI_RS04465, CALNI_RS03490, CALNI_RS09200, CALNI_RS03480, CALNI_RS04475, CALNI_RS04480, CALNI_RS03475, CALNI_RS09215, CALNI_RS09205, CALNI_RS04470, CALNI_RS03485, CALNI_RS10305, CALNI_RS07170, CALNI_RS07180, CALNI_RS06170, CALNI_RS06440